Drug metabolism - cytochrome P450 in Streptococcus oralis ATCC 35037
Subsystem of 655813.19 (emmamglass/ProbioticsAndWomensHealth), a genome-scale metabolic model of Streptococcus oralis ATCC 35037. It holds 4 reactions and 2 genes.
The model file names no subsystems; reactions are grouped by the subsystem or pathway that their identifiers have in BiGG, VMH, KEGG or MetaCyc, so a group may be only a fragment of its pathway.
The model names genes by KEGG entries, such as ssa:SSA_0921. These are probably homologs, not this organism's own genes.

1. 2-phenyl-1,3-propanediol monocarbamate:NAD+ oxidoreductase, EC 1.1.1.1
   2-Phenyl-1,3-propanediol monocarbamate + NAD <-> 3-Carbamoyl-2-phenylpropionaldehyde + NADH + H+  (cytosol)
   Genes: ssa:SSA_0921

2. 4-hydroxy-5-phenyltetrahydro-1,3-oxazin-2-one:NAD+ oxidoreductase, EC 1.1.1.1
   4-Hydroxy-5-phenyltetrahydro-1,3-oxazin-2-one + NAD -> 5-Phenyl-1,3-oxazinane-2,4-dione + NADH + H+  (cytosol)
   Genes: ssa:SSA_0921

3. alcophosphamide:NAD+ oxidoreductase, EC 1.1.1.1
   Aldophosphamide + NADH + H+ <-> Alcophosphamide + NAD  (cytosol)
   Genes: ssa:SSA_0921

4. 4-Glutathionyl Cyclophosphamide Hydrolase, EC 2.5.1.18
   GSH + Aldophosphamide <-> 4-Glutathionyl cyclophosphamide + H2O  (cytosol)
   Genes: sar:SAR0971

Genes: ssa:SSA_0921, sar:SAR0971